cob(II)yrinate a,c-diamide biosynthesis I (early cobalt insertion) in an organism or community that the file does not name
Subsystem of output_pathwaytools_HS (PaulineGHG/aucomana), a genome-scale metabolic model of an organism or community that the file does not name. It holds 3 reactions and 1 gene.

1. siroheme synthase
   S-adenosyl-L-methionine + uroporphyrinogen-III => H+ + S-adenosyl-L-homocysteine + precorrin-1  (cytosol)
   Genes: EcHS_A3564

2. siroheme synthase
   S-adenosyl-L-methionine + precorrin-1 => S-adenosyl-L-homocysteine + precorrin-2  (cytosol)
   Genes: EcHS_A3564

3. siroheme synthase
   NAD+ + precorrin-2 => 2 H+ + sirohydrochlorin + NADH  (cytosol)
   Genes: EcHS_A3564